AGORA2 Enterococcus faecium VAN 345: Ubiquinone and other terpenoid-quinone biosynthesis
Organism: Enterococcus faecium VAN 345
19 reactions and 2 genes.

- chorismate <=> Isochorismate in the cytosol. isochorismate synthase (EC 5.4.99.6), no gene assigned. MetaNetX MNXR3070.
- 2-Oxoglutarate + H+ + Isochorismate <=> 2-Succinyl-6-hydroxy-2,4-cyclohexadiene-1-carboxylate + CO2 + Pyruvate in the cytosol. 2 succinyl 6 hydroxy 2 4 cyclohexadiene 1 carboxylate synthase (EC 4.2.99.20, 2.2.1.9), no gene assigned. MetaNetX MNXR27537.
- 2-Succinyl-6-hydroxy-2,4-cyclohexadiene-1-carboxylate => H2O + o-Succinylbenzoate in the cytosol. O-succinylbenzoate-CoA synthase (EC 4.2.1.-), no gene assigned. MetaNetX MNXR4945.
- ATP + CoA + o-Succinylbenzoate => AMP + Diphosphate + O-Succinylbenzoyl-CoA in the cytosol. o-succinylbenzoate-CoA ligase (EC 6.2.1.26), no gene assigned. MetaNetX MNXR4944.
- H+ + O-Succinylbenzoyl-CoA => 1,4-Dihydroxy-2-naphthoyl-CoA + H2O in the cytosol. 1,4-dihydroxy-2-naphthoyl-CoA synthase, no gene assigned.
- 1,4-Dihydroxy-2-naphthoyl-CoA + H2O => CoA + 1,4-Dihydroxy-2-naphthoate + H+ in the cytosol. 1,4-dihydroxy-2-naphthoyl-CoA hydrolase, no gene assigned.
- 1,4-Dihydroxy-2-naphthoate + all-trans-Octaprenyl diphosphate => 2-Demethylmenaquinone 8 + CO2 + H+ + Diphosphate in the cytosol. 1,4-dihydroxy-2-naphthoate octaprenyltransferase, encoded by 1157471.3.565.peg.
- 2-Demethylmenaquinone 8 + S-Adenosyl-L-methionine <=> S-Adenosyl-L-homocysteine + H+ + Menaquinone 8 in the cytosol. S-adenosylmethione:2-demthylmenaquinone methyltransferase (menaquinone 8), no gene assigned. MetaNetX MNXR68360.
- S-Adenosyl-L-homocysteine + Menaquinol 7 + NADP+ => 2-Demethylmenaquinone 7 + S-Adenosyl-L-methionine + NADPH in the cytosol. S-adenosylmethione,2-demthylmenaquinone methyltransferase (menaquinone 7), no gene assigned. MetaNetX MNXR93929.
- 2-Demethylmenaquinone 7 + CO2 + NADH + Diphosphate => 1,4-Dihydroxy-2-naphthoate + all-trans-Heptaprenyl diphosphate + NAD+ in the cytosol. 1,4-dihydroxy-2-naphthoate polyprenyltransferase (EC 2.5.1.74), no gene assigned. MetaNetX MNXR79883.
- 1,4-Dihydroxy-2-naphthoate + H+ + all-trans-Octaprenyl diphosphate => 2-Demethylmenaquinol 8 + CO2 + Diphosphate in the cytosol. 1,4-dihydroxy-2-naphthoate octaprenyltransferase (EC 2.5.1.74), no gene assigned. MetaNetX MNXR55224.
- 2-Demethylmenaquinol 8 + S-Adenosyl-L-methionine => S-Adenosyl-L-homocysteine + H+ + Menaquinol 8 in the cytosol. S-adenosylmethione:2-demthylmenaquinole methyltransferase (menaquinone 8) (EC 2.1.1.163), no gene assigned. MetaNetX MNXR710.
- 2-Octaprenyl-3-methyl-5-hydroxy-6-methoxy-1,4-benzoquinol + S-Adenosyl-L-methionine => S-Adenosyl-L-homocysteine + H+ + Ubiquinol-8 in the cytosol. 3-Dimethylubiquinonol 3-methyltransferase (EC 2.1.1.64), no gene assigned. MetaNetX MNXR1632.
- 2-Octaprenyl-6-methoxy-1,4-benzoquinol + S-Adenosyl-L-methionine => 2-Octaprenyl-3-methyl-6-methoxy- 1,4-benzoquinol + S-Adenosyl-L-homocysteine + H+ in the cytosol. 2-Octaprenyl-6-methoxy-benzoquinol methylase (EC 2.1.1.201), no gene assigned. MetaNetX MNXR69584.
- 2-Octaprenyl-3-methyl-6-methoxy- 1,4-benzoquinol + 2 ATP + 3 H2O + NAD+ => 2-Octaprenyl-3-methyl-5-hydroxy-6-methoxy-1,4-benzoquinol + 2 ADP + 3 H+ + NADH + 2 phosphate in the cytosol. 2-Octaprenyl-3-methyl-6-methoxy-1,4-benzoquinol hydroxylase (anaerobic) (EC 1.14.13.-), no gene assigned. MetaNetX MNXR69587.
- O-Succinylbenzoyl-CoA => CoA + 1,4-Dihydroxy-2-naphthoate in the cytosol. naphthoate synthase (EC 4.1.3.36), no gene assigned. MetaNetX MNXR3857.
- 2-Octaprenyl-6-methoxyphenol + 2 ATP + 3 H2O + NAD+ => 2-Octaprenyl-6-methoxy-1,4-benzoquinol + 2 ADP + 3 H+ + NADH + 2 phosphate in the cytosol. 2-octaprenyl-6-methoxyphenol hydroxylase (anaerobic) (EC 1.14.13.-), no gene assigned.
- 3-Octaprenyl-4-hydroxybenzoate + H+ => 2-Octaprenylphenol + CO2 in the cytosol. Octaprenyl-hydroxybenzoate decarboxylase (EC 4.1.1.-), encoded by 1157471.3.1233_6.peg. MetaNetX MNXR3978.
- 2-Octaprenylphenol + 2 ATP + 3 H2O + NAD+ => 2-Octaprenyl-6-hydroxyphenol + 2 ADP + 3 H+ + NADH + 2 phosphate in the cytosol. 2-Octaprenylphenol hydroxylase (anaerobic), no gene assigned. MetaNetX MNXR3981.